Shewanella_baltica_S14_bc11__testmultiplegenomes_RAST_fbamodel_SEED_model (TheMEMOLab/SalmonMicrobialGenomeAtlas_SMGA): Glyoxylate and dicarboxylate metabolism
Organism: Shewanella baltica
11 reactions and 19 genes.
The model file names no subsystems; reactions are grouped by the subsystem or pathway that their identifiers have in BiGG, VMH, KEGG or MetaCyc, so a group may be only a fragment of its pathway.

- Isocitrate -> Succinate + Glyoxalate in the cytosol_0. isocitrate glyoxylate lyase succinate forming (EC 4.1.3.1), encoded by Shewanella_baltica_S14_bc11__testmultiplegenomes.RAST.CDS.1277.
- 4-Hydroxy-2-oxoglutarate <-> Pyruvate + Glyoxalate in the cytosol_0. 4 hydroxy 2 oxoglutarate glyoxylate lyase pyruvate forming (EC 4.1.3.16, 4.1.3.42), encoded by Shewanella_baltica_S14_bc11__testmultiplegenomes.RAST.CDS.2137 and Shewanella_baltica_S14_bc11__testmultiplegenomes.RAST.CDS.2137.
- 2 H2O + O2 -> 2 H2O2 in the cytosol_0. hydrogen-peroxide:hydrogen-peroxide oxidoreductase (EC 1.11.1.21, 1.11.1.6), encoded by Shewanella_baltica_S14_bc11__testmultiplegenomes.RAST.CDS.917 or (Shewanella_baltica_S14_bc11__testmultiplegenomes.RAST.CDS.4339 or Shewanella_baltica_S14_bc11__testmultiplegenomes.RAST.CDS.938).
- NAD + Glycerate <-> NADH + H+ + Tartronate semialdehyde in the cytosol_0. Glycerate NAD plus oxidoreductase (EC 1.1.1.60), encoded by Shewanella_baltica_S14_bc11__testmultiplegenomes.RAST.CDS.2776.
- Hydroxypyruvate <-> Tartronate semialdehyde in the cytosol_0. hydroxypyruvate aldose ketose isomerase (EC 5.3.1.22), encoded by Shewanella_baltica_S14_bc11__testmultiplegenomes.RAST.CDS.2657.
- NADP + Glycerate <-> NADPH + H+ + Tartronate semialdehyde in the cytosol_0. Glycerate NADP plus oxidoreductase (EC 1.1.1.60), encoded by Shewanella_baltica_S14_bc11__testmultiplegenomes.RAST.CDS.2776.
- NADP + (R)-3-Hydroxybutanoyl-CoA <-> NADPH + H+ + Acetoacetyl-CoA in the cytosol_0. 3 Hydroxybutanoyl CoA NADP plus oxidoreductase (EC 1.1.1.36), encoded by Shewanella_baltica_S14_bc11__testmultiplegenomes.RAST.CDS.4580.
- H2O + 10-Formyltetrahydrofolate -> Formate + H+ + Tetrahydrofolate in the cytosol_0. 10-Formyltetrahydrofolate amidohydrolase (EC 3.5.1.10), encoded by Shewanella_baltica_S14_bc11__testmultiplegenomes.RAST.CDS.3076.
- NAD + Formate -> NADH + CO2 in the cytosol_0. Formate:NAD+ oxidoreductase (EC 1.17.1.9, 1.2.1.2), encoded by (Shewanella_baltica_S14_bc11__testmultiplegenomes.RAST.CDS.4365 or Shewanella_baltica_S14_bc11__testmultiplegenomes.RAST.CDS.113 or Shewanella_baltica_S14_bc11__testmultiplegenomes.RAST.CDS.4369) or (Shewanella_baltica_S14_bc11__testmultiplegenomes.RAST.CDS.110 or Shewanella_baltica_S14_bc11__testmultiplegenomes.RAST.CDS.111) or Shewanella_baltica_S14_bc11__testmultiplegenomes.RAST.CDS.112.
- 2-Oxoglutarate + L-Glutamine + 2 H+ + 2 Reducedferredoxin -> 2 L-Glutamate + 2 Oxidizedferredoxin in the cytosol_0. L-Glutamate:ferredoxin oxidoreductase (transaminating) (EC 1.4.7.1), encoded by Shewanella_baltica_S14_bc11__testmultiplegenomes.RAST.CDS.666.
- H2O + 2-Phosphoglycolate -> Phosphate + Glycolate in the cytosol_0. 2-Phosphoglycolate phosphohydrolase (EC 3.1.3.18), encoded by Shewanella_baltica_S14_bc11__testmultiplegenomes.RAST.CDS.270 or Shewanella_baltica_S14_bc11__testmultiplegenomes.RAST.CDS.2326 or Shewanella_baltica_S14_bc11__testmultiplegenomes.RAST.CDS.2326 or Shewanella_baltica_S14_bc11__testmultiplegenomes.RAST.CDS.2788.